Peptidoglycan biosynthesis in Borreliella burgdorferi B31
Subsystem of KBase model GCF_000008685.2, a genome-scale metabolic model of Borreliella burgdorferi B31. It holds 5 reactions and 3 genes.
The model file names no subsystems; reactions are grouped by the subsystem or pathway that their identifiers have in BiGG, VMH, KEGG or MetaCyc, so a group may be only a fragment of its pathway.

1. Undecaprenyl-diphosphate phosphohydrolase, EC 3.6.1.27
   H2O + Bactoprenyl diphosphate -> Phosphate + 2 H+ + Undecaprenylphosphate  (cytosol)
   Genes: BB_0258

2. UDPMurAc(oyl-L-Ala-D-gamma-Glu-L-Lys-D-Ala-D-Ala):undecaprenyl-phosphate phospho-N-acetylmuramoyl-pentapeptide-transferase, EC 2.7.8.13
   Undecaprenylphosphate + UDPMurAc(oyl-L-Ala-D-gamma-Glu-L-Lys-D-Ala-D-Ala) <-> UMP + MurAc(oyl-L-Ala-D-gamma-Glu-L-Lys-D-Ala-D-Ala)-diphospho- undecaprenol  (cytosol)
   Genes: BB_0303

3. UDP-N-acetylmuramoyl-L-alanyl-gamma-D-glutamyl-meso-2,6-diaminopimeloyl-D-alanyl-D-alanine:undecaprenyl-phosphate phospho-N-acetylmuramoyl-pentapeptide-transferase, EC 2.7.8.13
   Undecaprenylphosphate + UDP-N-acetylmuramoyl-L-alanyl-D-glutamyl-6-carboxy-L-lysyl-D-alanyl- D-alanine <-> UMP + Undecaprenyl-diphospho-N-acetylmuramoyl-L-alanyl-D-glutamyl-meso-2-6-diaminopimeloyl-D-alanyl-D-alanine  (cytosol)
   Genes: BB_0303

4. UDP-N-acetyl-D-glucosamine:undecaprenyl-diphospho-N-acetylmuramoyl-L-alanyl-gamma-D-glutamyl-meso-2,6-diaminopimeloyl-D-alanyl-D-alanine 4-beta-N-acetylglucosaminlytransferase, EC 2.4.1.227
   UDP-N-acetylglucosamine + Undecaprenyl-diphospho-N-acetylmuramoyl-L-alanyl-D-glutamyl-meso-2-6-diaminopimeloyl-D-alanyl-D-alanine <-> UDP + Undecaprenyl-diphospho-N-acetylmuramoyl--N-acetylglucosamine-L-ala-D-glu-meso-2-6-diaminopimeloyl-D-ala-D-ala  (cytosol)
   Genes: BB_0767

5. UDP-N-acetyl-D-glucosamine:N-acetyl-alpha-D-muramyl(oyl-L-Ala-gamma-D-Glu-L-Lys-D-Ala-D-Ala)-diphosphoundecaprenol 4-beta-N-acetylglucosaminlytransferase, EC 2.4.1.227
   UDP-N-acetylglucosamine + MurAc(oyl-L-Ala-D-gamma-Glu-L-Lys-D-Ala-D-Ala)-diphospho- undecaprenol <-> UDP + Undecaprenyl-diphospho-N-acetylmuramoyl-(N-acetylglucosamine)-L-alanyl-gamma-D-glutamyl-L-lysyl-D-alanyl-D-alanine  (cytosol)
   Genes: BB_0767